# Cardiolipin Biosynthesis CL(i-12:0/i-24:0/i-17:0/i-22:0) (SMP0054828, PW055736)

Organism: Homo sapiens
Category: Disease

## Reactions and transport
1. NADH + Dihydroxyacetone phosphate + Hydrogen Ion => NAD + Glycerol 3-phosphate; enzyme: Glycerol-3-phosphate dehydrogenase [NAD(+)], cytoplasmic (GPD1)
2. Isododecanoyl-CoA + Glycerol 3-phosphate => Coenzyme A + LPA(i-12:0/0:0); enzyme: Glycerol-3-phosphate acyltransferase 1, mitochondrial (GPAM)
3. LPA(i-12:0/0:0) + Isotetracosanoyl-CoA => Coenzyme A + PA(i-12:0/i-24:0); enzyme: 1-acyl-sn-glycerol-3-phosphate acyltransferase epsilon (AGPAT5)
4. PA(i-12:0/i-24:0) + Cytidine triphosphate => CDP-DG(i-12:0/i-24:0) + Pyrophosphate; enzyme: Phosphatidate cytidylyltransferase 2 (CDS2); EC 2.7.7.41
5. CDP-DG(i-12:0/i-24:0) + Glycerol 3-phosphate => Cytidine monophosphate + PGP(i-12:0/i-24:0); enzyme: CDP-diacylglycerol--glycerol-3-phosphate 3-phosphatidyltransferase, mitochondrial (PGS1); EC 2.7.8.5
6. Water + PGP(i-12:0/i-24:0) => PG(i-12:0/i-24:0) + Phosphate; enzyme: Phosphatidylglycerophosphatase and protein-tyrosine phosphatase 1 (PTPMT1)
7. PG(i-12:0/i-24:0) + CDP-DG(i-17:0/i-22:0) => Cytidine monophosphate + CL(i-12:0/i-24:0/i-17:0/i-22:0); enzyme: Cardiolipin synthase (CRLS1)

## Linked pathways
Glycolysis via Dihydroxyacetone phosphate

## Proteins
Phosphatidate cytidylyltransferase 2 (CDS2, O95674); Cardiolipin synthase (CRLS1, Q9UJA2); CDP-diacylglycerol--glycerol-3-phosphate 3-phosphatidyltransferase, mitochondrial (PGS1, Q32NB8); Glycerol-3-phosphate acyltransferase 1, mitochondrial (GPAM, Q9HCL2); Glycerol-3-phosphate dehydrogenase [NAD(+)], cytoplasmic (GPD1, P21695); Phosphatidylglycerophosphatase and protein-tyrosine phosphatase 1 (PTPMT1, Q8WUK0); 1-acyl-sn-glycerol-3-phosphate acyltransferase epsilon (AGPAT5, Q9NUQ2)

## Metabolites
CDP-DG(i-12:0/i-24:0); CDP-DG(i-17:0/i-22:0); CL(i-12:0/i-24:0/i-17:0/i-22:0); Coenzyme A; Cytidine monophosphate; Cytidine triphosphate; Dihydroxyacetone phosphate; Glycerol 3-phosphate; Hydrogen Ion; Isododecanoyl-CoA; Isotetracosanoyl-CoA; LPA(i-12:0/0:0); NAD; NADH; PA(i-12:0/i-24:0); PG(i-12:0/i-24:0); PGP(i-12:0/i-24:0); Phosphate; Pyrophosphate; Water

## Summary
Cardiolipin (CL) is an important component of the inner mitochondrial membrane where it constitutes about 20% of the total lipid composition. It is essential for the optimal function of numerous enzymes that are involved in mitochondrial energy metabolism. (Wikipedia) Cardiolipin biosynthesis occurs mainly in the mitochondria, but there also exists an alternative synthesis route for CDP-diacylglycerol that takes place in the endoplasmic reticulum. This second route may supplement this pathway. All membrane-localized enzymes are coloured dark green in the image. First, dihydroxyacetone phosphate (or glycerone phosphate) from glycolysis is used by the cytosolic enzyme glycerol-3-phosphate dehydrogenase [NAD(+)] to synthesize sn-glycerol 3-phosphate. Second, the mitochondrial outer membrane enzyme glycerol-3-phosphate acyltransferase esterifies an acyl-group to the sn-1 position of sn-glycerol 3-phosphate to form 1-acyl-sn-glycerol 3-phosphate (lysophosphatidic acid or LPA). Third, the enzyme 1-acyl-sn-glycerol-3-phosphate acyltransferase converts LPA into phosphatidic acid (PA or 1,2-diacyl-sn-glycerol 3-phosphate) by esterifying an acyl-group to the sn-2 position of the glycerol backbone. PA is then transferred to the inner mitochondrial membrane to continue cardiolipin synthesis. Fourth, magnesium-dependent phosphatidate cytidylyltransferase catalyzes the conversion of PA into CDP-diacylglycerol. Fifth, CDP-diacylglycerol--glycerol-3-phosphate 3-phosphatidyltransferase synthesizes phosphatidylglycerophosphate (PGP). Sixth, phosphatidylglycerophosphatase and protein-tyrosine phosphatase dephosphorylates PGP to form phosphatidylglycerol (PG). Last, cardiolipin synthase catalyzes the synthesis of cardiolipin by transferring a phosphatidyl group from a second CDP-diacylglycerol to PG. It requires a divalent metal cation cofactor. Newly synthesized cardiolipins undergo remodeling, a process carried out by the enzyme tafazzin. A mutated tafazzin gene disrupts this post-synthetic remodeling and causes Barth syndrome (BTHS), an X-linked human disease (PMID: 16973164). BTHS patients seem to lack acyl specificity and consequently, many potential cardiolipin species can exist (PMID: 16226238).

## References
PMID 16678169, PMID 21173190, PMID 22409430, PMID 18238778, PMID 16460752, PMID 24549054, PMID 7772607, PMID 14702039, PMID 17974005